One subsystem of SRR9220105.asm1 (Gibbons-Lab/2021_microbiome_course_data), a genome-scale metabolic model of an organism or community that the file does not name: 4 reactions and 5 genes.
The model file names no subsystems; reactions are grouped by the subsystem or pathway that their identifiers have in BiGG, VMH, KEGG or MetaCyc, so a group may be only a fragment of its pathway.

reaction | equation | compartment | EC | gene rule | PMID
Adenosine 5'-phosphosulfate reductase; | Adenosine 5'-phosphosulfate + Reduced thioredoxin -> AMP + 2 H+ + Sulfite + Oxidized thioredoxin | cytosol | 1.8.4.10 | k141_335_68 or k141_399_6 or k141_77_5 | -
Adenosine 5  phosphosulfate reductase | Adenosine 5'-phosphosulfate + Glutaredoxin (reduced) -> AMP + Glutaredoxin (oxidized) + 2 H+ + Sulfite | cytosol | - | k141_160_57 | -
FMNH2 dependent monooxygenase  pentanesulfonate | Reduced FMN + O2 + Pentanesulfonate -> FMN C17H19N4O9P + H2O + H+ + Pentanal + Sulfite | cytosol | - | k141_401_295 | -
FMNH2 dependent monooxygenase | Reduced FMN + O2 + Taurine -> Aminoacetaldehyde + FMN C17H19N4O9P + H2O + H+ + Sulfite | cytosol | - | k141_401_295 | -

Subsystem: Sulfur metabolism